# Selenocompound metabolism - Sulfurospirillum diekertiae ACSTCE
KEGG pathway sult00450
Organism: Sulfurospirillum diekertiae ACSTCE (Prokaryotes > Bacteria > Campylobacterota > Sulfurospirillum)
Genes are placed on KEGG's reference pathway by orthology. The organism may not use every step.
Only part of this genome's gene assignments is listed here.
Class: Metabolism > Metabolism of other amino acids

[Reactions]
Hydrogen selenide => Selenophosphoric acid. ATP + Hydrogen selenide + H2O <=> AMP + Selenophosphoric acid + Orthophosphate (R03595, EC 2.7.9.3). Catalysed by selenide, water dikinase: selD (FA592_05470).
Selenate => Adenylyl selenate. ATP + Selenate <=> Diphosphate + Adenylyl selenate (R04929, EC 2.7.7.4). Catalysed by sulfate adenylyltransferase subunit 1: FA592_06595; sulfate adenylyltransferase subunit 2: FA592_06590; sulfate adenylyltransferase: FA592_03405.
L-Selenocystathionine => Selenohomocysteine. L-Selenocystathionine + H2O <=> Selenohomocysteine + Ammonia + Pyruvate (R04941, EC 4.4.1.13). Catalysed by cysteine-S-conjugate beta-lyase: FA592_01600.
Selenohomocysteine => L-Selenomethionine. Selenohomocysteine + 5-Methyltetrahydropteroyltri-L-glutamate <=> L-Selenomethionine + Tetrahydropteroyltri-L-glutamate (R09365, EC 2.1.1.13, 2.1.1.14). Catalysed by 5-methyltetrahydrofolate--homocysteine methyltransferase: metH (FA592_01840); 5-methyltetrahydropteroyltriglutamate--homocysteine methyltransferase: metE (FA592_11795).
L-Selenomethionine => Selenomethionyl-tRNA(Met). ATP + L-Selenomethionine + tRNA(Met) <=> AMP + Diphosphate + Selenomethionyl-tRNA(Met) (R04773, EC 6.1.1.10). Catalysed by methionyl-tRNA synthetase: metG (FA592_11070).
